Xenobiotics metabolism in Moraxella catarrhalis BC7
Subsystem of AGORA2 Moraxella catarrhalis BC7, a genome-scale metabolic model of Moraxella catarrhalis BC7, version 2.01. It holds 24 reactions and 19 genes.
Reactions are grouped by the subsystem they have in other AGORA2 strains.

1. 2-carboxybenzaldehyde dehydrogenase
   Water + Nicotinamide adenine dinucleotide + o-Formylbenzoic acid <=> 2 proton + Nicotinamide adenine dinucleotide - reduced + Phthalate  (cytoplasm)
   Genes: E9S_RS08425 or asd

2. Cyclohexylamine:oxygen oxidoreductase (deaminating)
   Cyclohexylamine + Water + O2 => Cyclohexanone + Hydrogen peroxide + Ammonium  (cytoplasm)
   Genes: E9S_RS05270 or WP_003669765.1

3. Acetyl-CoA:chloramphenicol O3-acetyltransferase
   Acetyl-CoA + Chloramphenicol <=> Chloramphenicol 3-acetate + Coenzyme A  (cytoplasm)
   Genes: WP_003659166.1 or E9S_RS02505

4. cis-2-Chloro-4-carboxymethylenebut-2-en-1,4-olide cis-trans-isomerase
   cis-2-Chlorodienelactone <=> trans-2-Chlorodienelactone  (cytoplasm)
   Genes: maiA or E9S_RS03755

5. 5,6-dihydro-5-fluorouracil amidohydrolase
   5,6-Dihydro-5-fluorouracil + Water <=> alpha-Fluoro-beta-ureidopropionic acid + proton  (cytoplasm)
   Genes: E9S_RS07610

6. 5-deoxy-5-fluorocytidine aminohydrolase
   5-Deoxy-5-fluorocytidine + Water + proton <=> 5-Deoxy-5-fluorouridine + Ammonium  (cytoplasm)
   Genes: E9S_RS04140

7. formaldehyde:NAD+ oxidoreductase (mycothiol-formylating)
   formaldehyde + Mycothiol + Nicotinamide adenine dinucleotide <=> proton + Nicotinamide adenine dinucleotide - reduced + S-Formylmycothiol  (cytoplasm)
   Genes: asd or E9S_RS08425

8. fluoroacetaldehyde:L-threonine aldehydetransferase
   Fluoroacetaldehyde + L-threonine <=> 4-Fluoro-L-threonine + Acetaldehyde  (cytoplasm)
   Genes: WP_003667278.1

9. 5-fluorouridine monophosphate:diphosphate phospho-alpha-D-ribosyl-transferase
   5-Fluorouracil + proton + 5-Phospho-alpha-D-ribose 1-diphosphate <=> 5-Fluorouridine monophosphate + Diphosphate  (cytoplasm)
   Genes: WP_003659765.1 or E9S_RS04675

10. ATP:guanidinoethyyl-methyl-phosphate phosphotransferase
   ATP + Guanidinoethyl methyl phosphate <=> ADP + proton + N-Phosphoguanidinoethyl methyl phosphate  (cytoplasm)
   Genes: E9S_RS03640

11. 3-hydroxybenzaldehyde:NADP+ oxidoreductase
   3-Hydroxybenzaldehyde + Water + Nicotinamide adenine dinucleotide phosphate <=> 3-Hydroxybenzoate + 2 proton + Nicotinamide adenine dinucleotide phosphate - reduced  (cytoplasm)
   Genes: WP_003669100.1

12. 4-Hydroxymethylsalicylaldehyde: NAD+ Oxidoreductase
   2-Hydroxy-4-hydroxymethyl-benzaldehyde + Water + Nicotinamide adenine dinucleotide <=> 4-Hydroxymethylsalicylate + 2 proton + Nicotinamide adenine dinucleotide - reduced  (cytoplasm)
   Genes: E9S_RS08425 or asd

13. 1-Hydroxy-2-naphthaldehyde: NAD+ Oxidoreductase
   1-Hydroxy-2-naphthaldehyde + Water + Nicotinamide adenine dinucleotide <=> 1-Hydroxy-2-naphthoate + 2 proton + Nicotinamide adenine dinucleotide - reduced  (cytoplasm)
   Genes: asd or E9S_RS08425

14. 2-hydroxy-6-oxocyclohexane-1-carbonyl-CoA hydrolase (decyclizing)
   6-Oxo-2-hydroxycyclohexane-1-carboxyl-CoA + Water <=> 3-Hydroxypimelyl-CoA + proton  (cytoplasm)
   Genes: WP_003660807.1 or E9S_RS02740

15. 3-Isopropylbut-3-enoyl-CoA thioesterase
   3-Isopropylbut-3-enoyl-CoA + Water <=> 3-Isopropylbut-3-enoic acid + Coenzyme A + 2 proton  (cytoplasm)
   Genes: WP_003660807.1 or E9S_RS02740

16. 2-Ketocyclohexane-1-carboxyl-CoA Hydrolase
   2-Oxocyclohexane-1-carbonyl-CoA + Water <=> 2 proton + Pimeloyl-CoA  (cytoplasm)
   Genes: E9S_RS02740 or WP_003660807.1

17. p-Methylbenzaldehyde:NADP+ oxidoreductase
   Water + Nicotinamide adenine dinucleotide phosphate + p-Formyltoluene <=> 2 proton + Nicotinamide adenine dinucleotide phosphate - reduced + Toluate  (cytoplasm)
   Genes: WP_003669100.1

18. ATP:5-methyldeoxycytidine-5-phosphate phosphotransferase
   ATP + Deoxy-5-methylcytidylate <=> 5-Methyldeoxycytidine diphosphate + ADP  (cytoplasm)
   Genes: pyrH

19. 3-Methylsalicylaldehyde: NAD+ Oxidoreductase
   Water + 2-Hydroxy-3-methylbenzaldehyde + Nicotinamide adenine dinucleotide <=> 3-Methylsalicylate + 2 proton + Nicotinamide adenine dinucleotide - reduced  (cytoplasm)
   Genes: asd or E9S_RS08425

20. 1-Naphthaldehyde: NAD+ Oxidoreductase
   1-Naphthaldehyde + Water + Nicotinamide adenine dinucleotide <=> alpha-Naphthoic acid + 2 proton + Nicotinamide adenine dinucleotide - reduced  (cytoplasm)
   Genes: asd or E9S_RS08425

21. 2-Naphthaldehyde: NAD+ Oxidoreductase
   2-Naphthaldehyde + Water + Nicotinamide adenine dinucleotide <=> beta-Naphthoic acid + 2 proton + Nicotinamide adenine dinucleotide - reduced  (cytoplasm)
   Genes: asd or E9S_RS08425

22. Penicillin hydrolase
   Water + Penicillin <=> proton + Penicilloic acid  (cytoplasm)
   Genes: E9S_RS07610

23. Penicillin G Hydrolase
   Water + Penicillin G => Benzylpenicilloic acid + proton  (cytoplasm)
   Genes: E9S_RS07610

24. 6-thioinosine 5-monophosphate:NAD+ oxidoreductase
   6-Thioinosine 5-monophosphate + Water + Nicotinamide adenine dinucleotide <=> 6-Thioxanthine 5-monophosphate + proton + Nicotinamide adenine dinucleotide - reduced  (cytoplasm)
   Genes: guaB